Arginine and Proline Metabolism in Escherichia coli str. K-12 substr. MG1655
Subsystem of OptFlux repository model iJR904, a genome-scale metabolic model of Escherichia coli str. K-12 substr. MG1655. It holds 43 reactions and 34 genes.

1. acetylornithine deacetylase, EC 3.5.1.16
   N2-Acetyl-L-ornithine + H2O => Acetate + Ornithine  (cytosol)
   Genes: argE [b3957]

2. ornithine carbamoyltransferase, EC 2.1.3.3
   Carbamoyl phosphate + Ornithine <=> L-Citrulline + H+ + Phosphate  (cytosol)
   Genes: (argI [b4254]) or (argF [b0273])

3. argininosuccinate synthase, EC 6.3.4.5
   L-Aspartate + ATP + L-Citrulline => AMP + N(omega)-(L-Arginino)succinate + H+ + Diphosphate  (cytosol)
   Genes: argG [b3172]

4. argininosuccinate lyase, EC 4.3.2.1
   N(omega)-(L-Arginino)succinate <=> L-Arginine + Fumarate  (cytosol)
   Genes: argH [b3960]

5. arginine decarboxylase, EC 4.1.1.19
   L-Arginine + H+ => Agmatine + CO2  (cytosol)
   Genes: (speA [b2938]) or (adiA [b4117])

6. agmatinase, EC 3.5.3.11
   Agmatine + H2O => Putrescine + Urea  (cytosol)
   Genes: speB [b2937]

7. Putrescine Transaminase, EC 2.6.1.29
   2-Oxoglutarate + Putrescine => 4-Aminobutanal + L-Glutamate  (cytosol)

8. Aminobutyraldehyde dehydrogenase, EC 1.2.1.19
   4-Aminobutanal + H2O + NAD+ => 4-Aminobutanoate + 2 H+ + NADH  (cytosol)

9. _4-aminobutyrate transaminase, EC 2.6.1.19
   4-Aminobutanoate + 2-Oxoglutarate => L-Glutamate + Succinic semialdehyde  (cytosol)
   Genes: (gabT [b2662]) or (puuE [b1302])

10. N-acetylglutamate synthase, EC 2.3.1.1
   Acetyl-CoA + L-Glutamate => N-Acetyl-L-glutamate + CoA + H+  (cytosol)
   Genes: argA [b2818]

11. acetylglutamate kinase, EC 2.7.2.8
   N-Acetyl-L-glutamate + ATP => N-Acetyl-L-glutamyl 5-phosphate + ADP  (cytosol)
   Genes: argB [b3959]

12. N-acetyl-g-glutamyl-phosphate reductase, EC 1.2.1.38
   N-Acetyl-L-glutamate 5-semialdehyde + NADP+ + Phosphate <=> N-Acetyl-L-glutamyl 5-phosphate + H+ + NADPH  (cytosol)
   Genes: argC [b3958]

13. acetylornithine transaminase, EC 2.6.1.11
   N2-Acetyl-L-ornithine + 2-Oxoglutarate <=> N-Acetyl-L-glutamate 5-semialdehyde + L-Glutamate  (cytosol)
   Genes: argD [b3359]

14. N-acetylornithine deacetylase
   N-Acetyl-L-glutamate 5-semialdehyde + H2O => Acetate + L-Glutamate 5-semialdehyde  (cytosol)
   Genes: argE [b3957]

15. L-glutamate 5-semialdehyde dehydratase (spontaneous)
   L-Glutamate 5-semialdehyde => 1-Pyrroline-5-carboxylate + H+ + H2O  (cytosol)

16. _1-pyrroline-5-carboxylate dehydrogenase, EC 1.5.1.12
   1-Pyrroline-5-carboxylate + 2 H2O + NAD+ => L-Glutamate + H+ + NADH  (cytosol)
   Genes: putA [b1014]

17. glutamate 5-kinase, EC 2.7.2.11
   ATP + L-Glutamate => ADP + L-Glutamate 5-phosphate  (cytosol)
   Genes: proB [b0242]

18. glutamate-5-semialdehyde dehydrogenase, EC 1.2.1.41
   L-Glutamate 5-phosphate + H+ + NADPH => L-Glutamate 5-semialdehyde + NADP+ + Phosphate  (cytosol)
   Genes: proA [b0243]

19. _2-keto-4-methylthiobutyrate transamination, EC 2.6.1.5, 2.6.1.57
   2-keto-4-methylthiobutyrate + L-Glutamate => 2-Oxoglutarate + L-Methionine  (cytosol)

20. ornithine transaminase, EC 2.6.1.13
   2-Oxoglutarate + Ornithine => L-Glutamate + L-Glutamate 5-semialdehyde  (cytosol)
   Genes: patA [b3073]

21. Succinylornithine transaminase, EC 2.6.1.81
   2-Oxoglutarate + N2-Succinyl-L-ornithine => L-Glutamate + N2-Succinyl-L-glutamate 5-semialdehyde  (cytosol)
   Genes: astB [b1745]

22. Succinylglutamic semialdehyde dehydrogenase, EC 1.2.1.71
   H2O + NAD+ + N2-Succinyl-L-glutamate 5-semialdehyde => 2 H+ + NADH + N2-Succinyl-L-glutamate  (cytosol)
   Genes: astD [b1746]

23. Succinylglutamate desuccinylase, EC 3.5.1.96
   H2O + N2-Succinyl-L-glutamate => L-Glutamate + Succinate  (cytosol)
   Genes: astE [b1744]

24. pyrroline-5-carboxylate reductase, EC 1.5.1.2
   1-Pyrroline-5-carboxylate + 2 H+ + NADPH => NADP+ + L-Proline  (cytosol)
   Genes: proC [b0386]

25. Proline dehydrogenase, EC 1.5.99.8
   FAD + L-Proline => 1-Pyrroline-5-carboxylate + FADH2 + H+  (cytosol)
   Genes: putA [b1014]

26. succinate-semialdehyde dehydrogenase (NAD), EC 1.2.1.24
   H2O + NAD+ + Succinic semialdehyde => 2 H+ + NADH + Succinate  (cytosol)

27. succinate-semialdehyde dehydrogenase (NADP), EC 1.2.1.16
   H2O + NADP+ + Succinic semialdehyde => 2 H+ + NADPH + Succinate  (cytosol)
   Genes: gabD [b2661]

28. spermidine synthase, EC 2.5.1.16
   S-Adenosylmethioninamine + Putrescine => 5-Methylthioadenosine + H+ + Spermidine  (cytosol)
   Genes: speE [b0121]

29. methylthioadenosine nucleosidase, EC 3.2.2.16
   5-Methylthioadenosine + H2O => 5-Methylthio-D-ribose + Adenine  (cytosol)
   Genes: mtn [b0159]

30. _5-methylthioribose kinase, EC 2.7.1.100
   5-Methylthio-D-ribose + ATP => 5-Methylthio-5-deoxy-D-ribose 1-phosphate + ADP + H+  (cytosol)

31. _5-methylthioribose-1-phosphate isomerase, EC 5.3.1.23
   5-Methylthio-5-deoxy-D-ribose 1-phosphate <=> 5-Methylthio-5-deoxy-D-ribulose 1-phosphate  (cytosol)

32. _5-Methylthio-5-deoxy-D-ribulose 1-phosphate dehydratase, EC 4.2.1.109
   5-Methylthio-5-deoxy-D-ribulose 1-phosphate => 2,3-diketo-5-methylthio-1-phosphopentane + H2O  (cytosol)

33. _2,3-diketo-5-methylthio-1-phosphopentane degradation reaction
   2,3-diketo-5-methylthio-1-phosphopentane + H2O + O2 => 2-keto-4-methylthiobutyrate + Formate + 2 H+ + Phosphate  (cytosol)

34. _2,3-diketo-5-methylthio-1-phosphopentane degradation reaction
   2,3-diketo-5-methylthio-1-phosphopentane + 3 H2O => 2-keto-4-methylthiobutyrate + Formate + 6 H+ + Phosphate  (cytosol)

35. Glutathionylspermidine synthetase, EC 6.3.1.8
   ATP + Reduced glutathione + Spermidine => ADP + Glutathionylspermidine + H+ + Phosphate  (cytosol)
   Genes: gss [b2988]

36. Glutathionylspermidine amidase, EC 3.5.1.78
   Glutathionylspermidine + H2O => Reduced glutathione + Spermidine  (cytosol)
   Genes: gss [b2988]

37. Spermidine acetyltransferase, EC 2.3.1.57
   Acetyl-CoA + Spermidine => N1-Acetylspermidine + CoA + H+  (cytosol)
   Genes: speG [b1584]

38. Spermidine acetyltransferase (N8), EC 2.3.1.57
   Acetyl-CoA + Spermidine => CoA + H+ + N8-Acetylspermidine  (cytosol)
   Genes: speG [b1584]

39. Arginine succinyltransferase, EC 2.3.1.109
   L-Arginine + Succinyl-CoA => CoA + H+ + N2-Succinyl-L-arginine  (cytosol)
   Genes: astA [b1747]

40. Succinylarginine dihydrolase, EC 2.6.1.69
   2 H+ + 2 H2O + N2-Succinyl-L-arginine => CO2 + 2 Ammonium + N2-Succinyl-L-ornithine  (cytosol)
   Genes: astC [b1748]

41. Ornithine Decarboxylase, EC 4.1.1.17
   H+ + Ornithine => CO2 + Putrescine  (cytosol)
   Genes: (speC [b2965]) or (speF [b0693])

42. Adenosylmethionine decarboxylase, EC 4.1.1.50
   S-Adenosyl-L-methionine + H+ <=> S-Adenosylmethioninamine + CO2  (cytosol)
   Genes: speD [b0120]

43. carbamoyl-phosphate synthase (glutamine-hydrolysing), EC 6.3.5.5
   2 ATP + L-Glutamine + H2O + Bicarbonate => 2 ADP + Carbamoyl phosphate + L-Glutamate + 2 H+ + Phosphate  (cytosol)
   Genes: carA [b0032] and carB [b0033]